One subsystem of ML_bin_13_pep (JianfengLiu1/Biohydrogen_GEMs_iMeta), a genome-scale metabolic model of an organism or community that the file does not name: 21 reactions.
The model file names no subsystems; reactions are grouped by the subsystem or pathway that their identifiers have in BiGG, VMH, KEGG or MetaCyc, so a group may be only a fragment of its pathway.

- Meso-2,6-Diaminoheptanedioate [extracellular space] ⇌ Meso-2,6-Diaminoheptanedioate [periplasm]. Meso-2,6-Diaminoheptanedioate transport via diffusion (extracellular to periplasm), no gene assigned.
- CO2 [extracellular space] ⇌ CO2 [periplasm]. CO2 transport via diffusion (extracellular to periplasm), spontaneous (no gene).
- Copper [extracellular space] ⇌ Copper [periplasm]. Copper (Cu+2) transport via diffusion (extracellular to periplasm), no gene assigned.
- Iron (Fe3+) [extracellular space] ⇌ Iron (Fe3+) [periplasm]. Iron (III) transport via diffusion (extracellular to periplasm), no gene assigned.
- Glycine betaine [extracellular space] ⇌ Glycine betaine [periplasm]. Glycine betaine transport via diffusion (extracellular to periplasm), no gene assigned.
- Glycerol 2-phosphate [extracellular space] ⇌ Glycerol 2-phosphate [periplasm]. Glycerol-2-phosphate transport via diffusion (extracellular to periplasm), no gene assigned.
- Glycerol 3-phosphate [extracellular space] ⇌ Glycerol 3-phosphate [periplasm]. Glycerol-3-phosphate transport via diffusion (extracellular to periplasm), no gene assigned.
- Hydrogen peroxide [extracellular space] ⇌ Hydrogen peroxide [periplasm]. Hydrogen peroxide transport via diffusion (external), spontaneous (no gene).
- H2O [extracellular space] ⇌ H2O [periplasm]. H2O transport via diffusion (extracellular to periplasm), spontaneous (no gene).
- Potassium [extracellular space] ⇌ Potassium [periplasm]. Potassium transport via diffusion (extracellular to periplasm), no gene assigned.
- L-Leucine [extracellular space] ⇌ L-Leucine [periplasm]. L-leucine transport via diffusion (extracellular to periplasm), no gene assigned.
- Methanol [extracellular space] ⇌ Methanol [periplasm]. Methanol transport via diffusion (extracellular to periplasm), spontaneous (no gene).
- Ammonium [extracellular space] ⇌ Ammonium [periplasm]. Ammonia transport via diffusion (extracellular to periplasm), spontaneous (no gene).
- Nitrite [extracellular space] ⇌ Nitrite [periplasm]. Nitrite transport via diffusion (extracellular to periplasm), no gene assigned.
- Nitric oxide [extracellular space] ⇌ Nitric oxide [periplasm]. Nitric oxide transport via diffusion (extracellular to periplasm), no gene assigned.
- O2 [extracellular space] ⇌ O2 [periplasm]. Oxygen transport via diffusion (extracellular to periplasm), spontaneous (no gene).
- Putrescine [extracellular space] ⇌ Putrescine [periplasm]. Putrescine transport via diffusion (extracellular to periplasm), no gene assigned.
- D-Ribose [extracellular space] ⇌ D-Ribose [periplasm]. Ribose transport via diffusion (extracellular to periplasm), no gene assigned.
- L-Threonine [extracellular space] ⇌ L-Threonine [periplasm]. L-threonine transport via diffusion (extracellular to periplasm), no gene assigned.
- L-Valine [extracellular space] ⇌ L-Valine [periplasm]. L-valine transport via diffusion (extracellular to periplasm), no gene assigned.
- D-Xylose [extracellular space] ⇌ D-Xylose [periplasm]. D-xylose transport via diffusion (extracellular to periplasm), no gene assigned.

Subsystem: Transport, Outer Membrane Porin